Gut microbiome atlas model msp_0195: Reactions with no subsystem (part 1 of 3)
Organism: Desulfovibrio piger (metagenomic species pangenome msp_0195)
596 reactions.

reaction | equation | compartment | EC | gene rule | PMID
Raffinose:raffinose alpha-D-galactosyltransferase | 2 Melitose ⇌ Sucrose + 1F-alpha-D-Galactosylraffinose | cytosol | 2.4.1.166 | - | -
Triphosphate phosphohydrolase | Phosphate + PPi → H2O + Triphosphate | cytosol | 3.6.1.25, 3.6.1.1 | - | -
ATP:polyphosphate phosphotransferase | ADP + H+ + Triphosphate → ATP + PPi | cytosol | 2.7.4.1 | - | -
adenylate kinase (Inorganic triphosphate) | AMP + H+ + Triphosphate ⇌ ADP + PPi | cytosol | 2.7.4.3 | - | -
S-Adenosyl-L-homocysteine aminohydrolase | NH3 + S-Inosyl-L-homocysteine → H2O + S-Adenosyl-homocysteine + H+ | cytosol | 3.5.4.28 | - | -
S-Adenosyl-L-methionine:uroporphyrin-III C-methyltransferase | 2 S-Adenosyl-L-methionine + 2 H+ + Uroporphyrin III ⇌ 2 S-Adenosyl-homocysteine + Sirohydrochlorin | cytosol | 2.1.1.107 | - | -
S-adenosyl-L-methionine:cobalt-factor-II C20-methyltransferase | S-Adenosyl-L-methionine + Cobalt-precorrin 2 ⇌ S-Adenosyl-homocysteine + H+ + Cobalt-precorrin 3 | cytosol | 2.1.1.151 | - | -
uroporphyrinogen methyltransferase | 2 S-Adenosyl-L-methionine + UroporphyrinogenIII ⇌ 2 S-Adenosyl-homocysteine + 4 H+ + Sirohydrochlorin | cytosol | 2.1.1.107 | - | -
sirohydrochlorin ferrochelatase | Fe2+ + Sirohydrochlorin ⇌ 2 H+ + Siroheme | cytosol | - | - | -
Biomass_Bacteria | 54.613 H2O + 59.98 ATP + 0.001787 NAD + 4.5e-05 NADH + 0.000335 NADPH + 0.000112 NADP + 0.000168 CoA + 0.01128 NH3 + 0.000223 FAD + 0.000223 Pyridoxal phosphate + 0.000223 S-Adenosyl-L-methionine + 0.000279 Acetyl-CoA + 0.2557 L-Glutamate + 0.000223 Heme + 0.003008 Mn2+ + 0.5953 Glycine + 0.003008 Zn2+ + 0.4991 L-Alanine + 0.2091 GTP + 0.3334 L-Lysine + 0.2342 L-Aspartate + 0.000223 GSH + 0.00376 Sulfate + 0.2874 L-Arginine + 0.1298 CTP + 0.2557 L-Glutamine + 0.2097 L-Serine + 0.000223 TPP + 0.003008 Cu2+ + 0.1493 L-Methionine + 0.1401 UTP + 0.004512 Ca2+ + 0.05523 L-Tryptophan + 0.18 L-Phenylalanine + 0.134 L-Tyrosine + 3.1e-05 Malonyl-CoA + 9.8e-05 Succinyl-CoA + 0.08899 L-Cysteine + 0.000223 Tetrahydrofolate + 0.004512 Cl- + 0.4378 L-Leucine + 0.02481 dATP + 0.03327 Putrescine + 0.0921 L-Histidine + 0.000223 5-10-Methylenetetrahydrofolate + 0.2148 L-Proline + 0.2342 L-Asparagine + 0.003008 Co2+ + 0.4119 L-Valine + 0.2465 L-Threonine + 0.000223 10-Formyltetrahydrofolate + 0.000223 Chorismate + 0.000223 Riboflavin + 0.02561 dGTP + 0.007519 Mg + 0.006744 Spermidine + 0.2823 L-Isoleucine + 0.000223 5-Methyltetrahydrofolate + 0.02561 dCTP + 0.02481 TTP + 0.000223 Siroheme + 5.5e-05 Bactoprenyl diphosphate + 0.006767 Fe2+ + 0.006767 fe3 + 0.001345 two linked disacharide tripeptide murein units (uncrosslinked, middle of chain) + 0.000605 two disacharide linked murein units, tripeptide crosslinked tetrapeptide (A2pm->D-ala) (middle of chain) + 0.005381 two linked disacharide tetrapeptide murein units (uncrosslinked, middle of chain) + 0.005448 two disacharide linked murein units, tetrapeptide corsslinked tetrapeptide (A2pm->D-ala) (middle of chain) + 0.000673 three disacharide linked murein units (tetrapeptide crosslinked tetrapeptide (A2pm->D-ala) & tetrapeptide corsslinked tetrapeptide (A2pm->D-ala)) (middle of chain) → 59.81 ADP + 58.8062 Phosphate + 0.7498 PPi + 59.81 H+ + Biomass | cytosol | - | - | -
Acetamide amidohydrolase | H2O + Acetamide → NH3 + Acetate | cytosol | 3.5.1.4 | - | -
Acetyl-CoA:citrate CoA-transferase | Acetyl-CoA + Citrate ⇌ Acetate + (3S)-Citryl-CoA | cytosol | 2.8.3.10 | - | -
O-Acetylhomoserine succinate-lyase (adding cysteine) | Selenocysteine + O-Acetylhomoserine ⇌ Acetate + H+ + Selenocystathionine | cytosol | 2.5.1.48 | - | -
Acetate:citrate-(pro-3S)-lyase(thiol-form) ligase (AMP-forming) | ATP + Acetate + H+ + Citrate (pro-3S)-lyase (thiol form) ⇌ PPi + AMP + Citrate (pro-3S)-lyase (acetyl form) | cytosol | 6.2.1.22 | - | -
Acetyl-CoA:glycine C-acetyltransferase | CoA + 2-Amino-acetoacetate → Acetyl-CoA + Glycine | cytosol | 2.3.1.29 | - | -
Acetyl-CoA:maltose O-acetyltransferase | Acetyl-CoA + Maltose → CoA + Acetyl-maltose | cytosol | 2.3.1.79 | - | -
Acetyl-CoA:kanamycin-B N6'-acetyltransferase | Acetyl-CoA + Bekanamycin → CoA + H+ + N6'-Acetylkanamycin-B | cytosol | 2.3.1.82 | - | -
Acetyl-CoA:chloramphenicol O3-acetyltransferase | Acetyl-CoA + Chloramphenicol → CoA + Chloramphenicol 3-acetate | cytosol | 2.3.1.28 | - | -
KAS8 | 14 NADPH + Acetyl-CoA + 20 H+ + 7 Malonyl-CoA → 6 H2O + 14 NADP + 8 CoA + 7 CO2 + Palmitate | cytosol | 2.3.1.41 | - | -
2-acyl-glycerophospho-ethanolamine acyltransferase (n-C16:0) | ATP + H+ + Palmitate + 2-Acyl-sn-glycero-3-phosphoethanolamine (n-C16:0) → PPi + AMP + phosphatidylethanolamine dihexadecanoyl | cytosol | 2.3.1.40 | - | -
Phosphatidylserine decarboxylase (n-C16:0) | 2 H+ + phosphatidylserine dihexadecanoyl ⇌ CO2 + phosphatidylethanolamine dihexadecanoyl | cytosol | 4.1.1.65 | - | -
2-acyl-glycerophospho-glycerol acyltransferase (n-C16:0) | ATP + H+ + Palmitate + 2-Acyl-sn-glycero-3-phosphoglycerol hexadecanoyl → PPi + AMP + Phosphatidylglycerol dihexadecanoyl | cytosol | 2.3.1.40 | - | -
acyl-[acyl-carrier-protein] synthetase  (n-C16:0) | ATP + H+ + Palmitate + ACP ⇌ PPi + AMP + Palmitoyl-ACP | cytosol | 6.2.1.20 | - | -
3-oxoacyl-[acyl-carrier-protein] synthase (n-C18:0) | H+ + Malonyl-acyl-carrierprotein- + Palmitoyl-ACP → CO2 + ACP + 3-Oxooctadecanoyl-[acyl-carrier protein] | cytosol | 2.3.1.41 | - | -
tetradecanoyl-ACP:[acyl-carrier-protein] transferase | CoA + Myristoyl-ACP ⇌ Myristoyl-CoA + ACP | cytosol | 2.3.1.1 | - | -
G3POA_BS | Glycerol-3-phosphate + 0.1 Palmitoyl-CoA + 0.03 strcoa + 0.03 Myristoyl-CoA + 0.07 fa11coa + 0.17 fa12coa + 0.01 fa1coa + 0.2 fa3coa + 0.34 fa4coa + 0.05 fa6coa ⇌ CoA + 0.01 1ag3p_BS | cytosol | 2.3.1.15 | - | -
glycerol-3-phosphate O-acyltransferase | Glycerol-3-phosphate + 0.1 Palmitoyl-CoA + 0.03 strcoa + 0.03 Myristoyl-CoA + 0.07 Iso-C17:0 CoA + 0.17 Anteiso-C17:0 CoA + 0.01 Iso-C14:0 CoA + 0.2 Iso-C15:0 CoA + 0.34 Anteiso-C15:0 CoA + 0.05 Iso-C16:0 CoA ⇌ CoA + 0.01 1ag3p_BS | cytosol | 2.3.1.15 | - | -
myristoyl-glycerol-3-phosphate O-acyltransferase | Glycerol-3-phosphate + Myristoyl-CoA → CoA + 1-tetradecanoyl-sn-glycerol 3-phosphate | cytosol | 2.3.1.15 | - | -
1-tetradecanoyl-sn-glycerol 3-phosphate O-acyltransferase (n-C14:0) | Myristoyl-ACP + 1-tetradecanoyl-sn-glycerol 3-phosphate → ACP + 1,2-ditetradecanoyl-sn-glycerol 3-phosphate | cytosol | 2.3.1.51 | - | -
acyl-[acyl-carrier-protein] synthetase (n-C14:0) | ATP + H+ + Myristic acid + ACP ⇌ PPi + AMP + Myristoyl-ACP | cytosol | 6.2.1.20 | - | -
glycerol-3-phosphate acyltransferase (C14:0) | Glycerol-3-phosphate + Myristoyl-ACP → ACP + 1-tetradecanoyl-sn-glycerol 3-phosphate | cytosol | 2.3.1.15 | - | -
acyl-[acyl-carrier-protein] synthetase  (n-C14:1) | ATP + H+ + ACP + tetradecenoate ⇌ PPi + AMP + Tetradecenoyl-ACP | cytosol | 6.2.1.20 | - | -
3-oxoacyl-[acyl-carrier-protein] synthase (n-C16:1) | H+ + Malonyl-acyl-carrierprotein- + Tetradecenoyl-ACP → CO2 + ACP + 3-oxo-cis-palm-9-eoyl-[acyl-carrier protein] | cytosol | 2.3.1.41 | - | -
acyl-[acyl-carrier-protein] synthetase  (n-C16:1) | ATP + H+ + ACP + hexadecenoate ⇌ PPi + AMP + Hexadecenoyl-ACP | cytosol | 6.2.1.20 | - | -
3-oxoacyl-[acyl-carrier-protein] synthase (n-C18:1) | H+ + Malonyl-acyl-carrierprotein- + Hexadecenoyl-ACP → CO2 + ACP + 3-oxo-cis-vacc-11-enoyl-[acyl-carrier protein] | cytosol | 2.3.1.41 | - | -
acyl-[acyl-carrier-protein] synthetase  (n-C18:1) | ATP + H+ + ACP + octadecenoate → PPi + AMP + Octadecenoyl-ACP | cytosol | 6.2.1.20 | - | -
1-octadec-7-enoyl-sn-glycerol 3-phosphate O-acyltransferase (n-C18:1) | Octadecenoyl-ACP + 1-octadec-11-enoyl-sn-glycerol 3-phosphate ⇌ ACP + 1,2-dioctadec-11-enoyl-sn-glycerol 3-phosphate | cytosol | 2.3.1.51 | - | -
acyl-[acyl-carrier-protein] synthetase  (n-C12:0) | ATP + H+ + ddca + ACP ⇌ PPi + AMP + Dodecanoyl-ACP | cytosol | 6.2.1.20 | - | -
1-tetradecanoyl-sn-glycerol 3-phosphate O-acyltransferase (n-C12:0) | Dodecanoyl-ACP + 1-dodecanoyl-sn-glycerol 3-phosphate → ACP + 1,2-didodecanoyl-sn-glycerol 3-phosphate | cytosol | 2.3.1.51 | - | -
acyl-[acyl-carrier-protein] synthetase  (n-C8:0) | ATP + H+ + octanoate + ACP ⇌ PPi + AMP + Octanoyl-ACP | cytosol | 6.2.1.20 | - | -
1-tetradec-7-enoyl-sn-glycerol 3-phosphate O-acyltransferase (n-C14:1) | Tetradecenoyl-ACP + 1-tetradec-7-enoyl-sn-glycerol 3-phosphate ⇌ ACP + 1,2-ditetradec-7-enoyl-sn-glycerol 3-phosphate | cytosol | 2.3.1.51 | - | -
glycerol-3-phosphate acyltransferase (C14:1) | Glycerol-3-phosphate + Tetradecenoyl-ACP ⇌ ACP + 1-tetradec-7-enoyl-sn-glycerol 3-phosphate | cytosol | 2.3.1.15 | - | -
glycerol-3-phosphate acyltransferase (C18:1) | Glycerol-3-phosphate + Octadecenoyl-ACP ⇌ ACP + 1-octadec-11-enoyl-sn-glycerol 3-phosphate | cytosol | 2.3.1.15 | - | -
b-ketoacyl synthetase (Iso-C13:0) | 6 NADPH + 9 H+ + 3 Malonyl-acyl-carrierprotein- + Iso-C7:0 ACP ⇌ 3 H2O + 6 NADP + 3 CO2 + 3 ACP + Iso-C13:0 ACP | cytosol | 2.3.1.41 | - | -
b-ketoacyl synthetase (Iso-C14:0) | 8 NADPH + 12 H+ + 4 Malonyl-acyl-carrierprotein- + Iso-C6:0 ACP ⇌ 4 H2O + 8 NADP + 4 CO2 + 4 ACP + Iso-C14:0 ACP | cytosol | 2.3.1.41 | - | -
b-ketoacyl synthetase (Iso-C15:0) | 8 NADPH + 12 H+ + 4 Malonyl-acyl-carrierprotein- + Iso-C7:0 ACP ⇌ 4 H2O + 8 NADP + 4 CO2 + 4 ACP + iso-C15:0 ACP | cytosol | 2.3.1.41 | - | -
b-ketoacyl synthetase (C15:0) | 10 NADPH + 15 H+ + 5 Malonyl-acyl-carrierprotein- + Fatty Acid (n-C5:0 ACP) ⇌ 5 H2O + 10 NADP + 5 CO2 + 5 ACP + pentadecanoyl-ACP (n-C15:0ACP) | cytosol | 2.3.1.41 | - | -
b-ketoacyl synthetase (Iso-C16:0) | 10 NADPH + 15 H+ + 5 Malonyl-acyl-carrierprotein- + Iso-C6:0 ACP ⇌ 5 H2O + 10 NADP + 5 CO2 + 5 ACP + Iso-C16:0 ACP | cytosol | 2.3.1.41 | - | -
b-ketoacyl synthetase (Iso-C17:0) | 10 NADPH + 15 H+ + 5 Malonyl-acyl-carrierprotein- + Iso-C7:0 ACP ⇌ 5 H2O + 10 NADP + 5 CO2 + 5 ACP + Iso-C17:0 ACP | cytosol | 2.3.1.41 | - | -
b-ketoacyl synthetase (C17:0) | 12 NADPH + 18 H+ + 6 Malonyl-acyl-carrierprotein- + Fatty Acid (n-C5:0 ACP) ⇌ 6 H2O + 12 NADP + 6 CO2 + 6 ACP + heptadecanoyl-ACP (n-C17:0ACP) | cytosol | 2.3.1.41 | - | -
Lysophospholipase L1 (2-acylglycerophosphotidate, n-C18:1) (periplasm) | H2O + 1-octadec-11-enoyl-sn-glycerol 3-phosphate → H+ + Glycerol-3-phosphate + octadecenoate | cytosol | 3.1.1.5 | - | -
glycerol-3-phosphate acyltransferase (C12:0) | Glycerol-3-phosphate + Dodecanoyl-ACP → ACP + 1-dodecanoyl-sn-glycerol 3-phosphate | cytosol | 2.3.1.15 | - | -
Lysophospholipase L1 (2-acylglycerophosphotidate, n-C12:0) (periplasm) | H2O + 1-dodecanoyl-sn-glycerol 3-phosphate → H+ + Glycerol-3-phosphate + ddca | cytosol | 3.1.1.5 | - | -
glycerol-3-phosphate acyltransferase (C16:0) | Glycerol-3-phosphate + Palmitoyl-ACP → ACP + 1-hexadecanoyl-sn-glycerol 3-phosphate | cytosol | 2.3.1.15 | - | -
1-hexadecanoyl-sn-glycerol 3-phosphate O-acyltransferase (n-C16:0) | Palmitoyl-ACP + 1-hexadecanoyl-sn-glycerol 3-phosphate → ACP + 1,2-dihexadecanoyl-sn-glycerol 3-phosphate | cytosol | 2.3.1.51 | - | -
CDP-diacylglycerol synthetase (n-C16:0) | CTP + 1,2-dihexadecanoyl-sn-glycerol 3-phosphate ⇌ PPi + CDP-1,2-dihexadecanoylglycerol | cytosol | 2.7.7.41 | - | -
Phosphatidylglycerol synthase (n-C16:0) | Glycerol-3-phosphate + CDP-1,2-dihexadecanoylglycerol → CMP + Phosphatidylglycerophosphate dihexadecanoyl | cytosol | 2.7.8.5 | - | -
phosphatidylglycerol phosphate phosphatase (n-C16:0) | H2O + Phosphatidylglycerophosphate dihexadecanoyl → Phosphate + H+ + Phosphatidylglycerol dihexadecanoyl | cytosol | 3.1.3.27 | - | -
Phosphatidylserine syntase (n-C16:0) | L-Serine + CDP-1,2-dihexadecanoylglycerol → CMP + H+ + phosphatidylserine dihexadecanoyl | cytosol | 2.7.8.8 | - | -
Lysophospholipase L1 (2-acylglycerophosphotidate, n-C16:0) (periplasm) | H2O + 1-hexadecanoyl-sn-glycerol 3-phosphate → H+ + Glycerol-3-phosphate + Palmitate | cytosol | 3.1.1.5 | - | -
glycerol-3-phosphate acyltransferase (C16:1) | Glycerol-3-phosphate + Hexadecenoyl-ACP → ACP + 1-hexadec-9-enoyl-sn-glycerol 3-phosphate | cytosol | 2.3.1.15 | - | -
1-hexadec-7-enoyl-sn-glycerol 3-phosphate O-acyltransferase (n-C16:1) | Hexadecenoyl-ACP + 1-hexadec-9-enoyl-sn-glycerol 3-phosphate → ACP + 1,2-dihexadec-9-enoyl-sn-glycerol 3-phosphate | cytosol | 2.3.1.51 | - | -
CDP-diacylglycerol synthetase (n-C16:1) | CTP + 1,2-dihexadec-9-enoyl-sn-glycerol 3-phosphate ⇌ PPi + CDP-1,2-dihexadec-9-enoylglycerol | cytosol | 2.7.7.41 | - | -
Phosphatidylglycerol synthase (n-C16:1) | Glycerol-3-phosphate + CDP-1,2-dihexadec-9-enoylglycerol ⇌ CMP + Phosphatidylglycerophosphate dihexadec-9-enoyl | cytosol | 2.7.8.5 | - | -
phosphatidylglycerol phosphate phosphatase (n-C16:1) | H2O + Phosphatidylglycerophosphate dihexadec-9-enoyl → Phosphate + H+ + Phosphatidylglycerol dihexadec-9-enoyl | cytosol | 3.1.3.27 | - | -
Phosphatidylserine syntase (n-C16:1) | L-Serine + CDP-1,2-dihexadec-9-enoylglycerol → CMP + H+ + phosphatidylserine dihexadec-9-enoyl | cytosol | 2.7.8.8 | - | -
Phosphatidylserine decarboxylase (n-C16:1) | 2 H+ + phosphatidylserine dihexadec-9-enoyl ⇌ CO2 + phosphatidylethanolamine dihexadec-9enoyl | cytosol | 4.1.1.65 | - | -
Lysophospholipase L1 (2-acylglycerophosphotidate, n-C16:1) (periplasm) | H2O + 1-hexadec-9-enoyl-sn-glycerol 3-phosphate → H+ + Glycerol-3-phosphate + hexadecenoate | cytosol | 3.1.1.5 | - | -
glycerol-3-phosphate acyltransferase (C18:0) | Glycerol-3-phosphate + Octadecanoyl-ACP → ACP + 1-octadecanoyl-sn-glycerol 3-phosphate | cytosol | 2.3.1.15 | - | -
1-octadecanoyl-sn-glycerol 3-phosphate O-acyltransferase (n-C18:0) | Octadecanoyl-ACP + 1-octadecanoyl-sn-glycerol 3-phosphate → ACP + 1,2-dioctadecanoyl-sn-glycerol 3-phosphate | cytosol | 2.3.1.51 | - | -
CDP-diacylglycerol synthetase (n-C18:0) | CTP + 1,2-dioctadecanoyl-sn-glycerol 3-phosphate ⇌ PPi + CDP-1,2-dioctadecanoylglycerol | cytosol | 2.7.7.41 | - | -
Phosphatidylglycerol synthase (n-C18:0) | Glycerol-3-phosphate + CDP-1,2-dioctadecanoylglycerol ⇌ CMP + Phosphatidylglycerophosphate dioctadecanoyl | cytosol | 2.7.8.5 | - | -
phosphatidylglycerol phosphate phosphatase (n-C18:0) | H2O + Phosphatidylglycerophosphate dioctadecanoyl → Phosphate + H+ + Phosphatidylglycerol dioctadecanoyl | cytosol | 3.1.3.27 | - | -
Phosphatidylserine syntase (n-C18:0) | L-Serine + CDP-1,2-dioctadecanoylglycerol → CMP + H+ + phosphatidylserine dioctadecanoyl | cytosol | 2.7.8.8 | - | -
Phosphatidylserine decarboxylase (n-C18:0) | 2 H+ + phosphatidylserine dioctadecanoyl ⇌ CO2 + phosphatidylethanolamine dioctadecanoyl | cytosol | 4.1.1.65 | - | -
Lysophospholipase L1 (2-acylglycerophosphotidate, n-C18:0) (periplasm) | H2O + 1-octadecanoyl-sn-glycerol 3-phosphate → H+ + Glycerol-3-phosphate + ocdca | cytosol | 3.1.1.5 | - | -
Phosphatidylglycerol synthase (n-C12:0) | Glycerol-3-phosphate + CDP-1,2-didodecanoylglycerol ⇌ CMP + Phosphatidylglycerophosphate didodecanoyl | cytosol | 2.7.8.5 | - | -
phosphatidylglycerol phosphate phosphatase (n-C14:0) | H2O + Phosphatidylglycerophosphate didodecanoyl → Phosphate + H+ + Phosphatidylglycerol didodecanoyl | cytosol | 3.1.3.27 | - | -
Phosphatidylglycerol synthase (n-C14:0) | Glycerol-3-phosphate + CDP-1,2-ditetradecanoylglycerol ⇌ CMP + Phosphatidylglycerophosphate ditetradecanoyl | cytosol | 2.7.8.5 | - | -
phosphatidylglycerol phosphate phosphatase (n-C14:0) | H2O + Phosphatidylglycerophosphate ditetradecanoyl → Phosphate + H+ + Phosphatidylglycerol ditetradecanoyl | cytosol | 3.1.3.27 | - | -
Phosphatidylglycerol synthase (n-C14:1) | Glycerol-3-phosphate + CDP-1,2-ditetradec-7-enoylglycerol ⇌ CMP + Phosphatidylglycerophosphate ditetradec-7-enoyl | cytosol | 2.7.8.5 | - | -
phosphatidylglycerol phosphate phosphatase (n-C14:1) | H2O + Phosphatidylglycerophosphate ditetradec-7-enoyl → Phosphate + H+ + Phosphatidylglycerol ditetradec-7-enoyl | cytosol | 3.1.3.27 | - | -
Phosphatidylglycerol synthase (n-C18:1) | Glycerol-3-phosphate + CDP-1,2-dioctadec-11-enoylglycerol ⇌ CMP + Phosphatidylglycerophosphate dioctadec-11-enoyl | cytosol | 2.7.8.5 | - | -
phosphatidylglycerol phosphate phosphatase (n-C18:1) | H2O + Phosphatidylglycerophosphate dioctadec-11-enoyl → Phosphate + H+ + Phosphatidylglycerol dioctadec-11-enoyl | cytosol | 3.1.3.27 | - | -
palmitoyl-glycerol-3-phosphate O-acyltransferase | Glycerol-3-phosphate + Palmitoyl-CoA → CoA + 1-hexadecanoyl-sn-glycerol 3-phosphate | cytosol | 2.3.1.15 | - | -
palmitoyl-1-acylglycerol-3-phosphate O-acyltransferase | Palmitoyl-CoA + 1-hexadecanoyl-sn-glycerol 3-phosphate → CoA + 1,2-dihexadecanoyl-sn-glycerol 3-phosphate | cytosol | 2.3.1.51 | - | -
isoheptadecanoyl-glycerol-3-phosphate O-acyltransferase | Glycerol-3-phosphate + fa11coa → CoA + 1-isoheptadecanoyl-sn-glycerol 3-phosphate | cytosol | 2.3.1.15 | - | -
isoheptadecanoyl-1-acylglycerol-3-phosphate O-acyltransferase | fa11coa + 1-isoheptadecanoyl-sn-glycerol 3-phosphate → CoA + 1,2-diisoheptadecanoyl-sn-glycerol 3-phosphate | cytosol | 2.3.1.51 | - | -
isoheptadecanoyl-phosphatidate cytidylyltransferase | CTP + 1,2-diisoheptadecanoyl-sn-glycerol 3-phosphate ⇌ PPi + CDP-1,2-diisoheptadecanoylglycerol | cytosol | 2.7.7.41 | - | -
isoheptadecanoyl-CDPdiacylglycerol-serine O-phosphatidyltransferase | L-Serine + CDP-1,2-diisoheptadecanoylglycerol → CMP + H+ + Diisoheptadecanoylphosphatidylserine | cytosol | 2.7.8.8 | - | -
isoheptadecanoyl-CDPdiacylglycerol:sn-glycerol-3-phosphate 3-phosphatidyltransferase | Glycerol-3-phosphate + CDP-1,2-diisoheptadecanoylglycerol → CMP + Diisoheptadecanoylphosphatidylglycerophosphate | cytosol | 2.7.8.5 | - | -
isoheptadecanoyl-Phosphatidylglycerophosphate phosphohydrolase | H2O + Diisoheptadecanoylphosphatidylglycerophosphate → Phosphate + H+ + Diisoheptadecanoylphosphatidylglycerol | cytosol | 3.1.3.27 | - | -
anteisoheptadecanoyl-glycerol-3-phosphate O-acyltransferase | Glycerol-3-phosphate + fa12coa → CoA + 1-anteisoheptadecanoyl-sn-glycerol 3-phosphate | cytosol | 2.3.1.15 | - | -
anteisoheptadecanoyl-1-acylglycerol-3-phosphate O-acyltransferase | fa12coa + 1-anteisoheptadecanoyl-sn-glycerol 3-phosphate → CoA + 1,2-dianteisoheptadecanoyl-sn-glycerol 3-phosphate | cytosol | 2.3.1.51 | - | -
anteisoheptadecanoyl-phosphatidate cytidylyltransferase | CTP + 1,2-dianteisoheptadecanoyl-sn-glycerol 3-phosphate ⇌ PPi + CDP-1,2-dianteisoheptadecanoylglycerol | cytosol | 2.7.7.41 | - | -
anteisoheptadecanoyl-CDPdiacylglycerol-serine O-phosphatidyltransferase | L-Serine + CDP-1,2-dianteisoheptadecanoylglycerol → CMP + H+ + Dianteisoheptadecanoylphosphatidylserine | cytosol | 2.7.8.8 | - | -
anteisoheptadecanoyl-CDPdiacylglycerol:sn-glycerol-3-phosphate 3-phosphatidyltransferase | Glycerol-3-phosphate + CDP-1,2-dianteisoheptadecanoylglycerol → CMP + Dianteisoheptadecanoylphosphatidylglycerophosphate | cytosol | 2.7.8.5 | - | -
anteisoheptadecanoyl-Phosphatidylglycerophosphate phosphohydrolase | H2O + Dianteisoheptadecanoylphosphatidylglycerophosphate → Phosphate + H+ + Dianteisoheptadecanoylphosphatidylglycerol | cytosol | 3.1.3.27 | - | -
isotetradecanoyl-glycerol-3-phosphate O-acyltransferase | Glycerol-3-phosphate + fa1coa → CoA + 1-isotetradecanoyl-sn-glycerol 3-phosphate | cytosol | 2.3.1.15 | - | -
isotetradecanoyl-1-acylglycerol-3-phosphate O-acyltransferase | fa1coa + 1-isotetradecanoyl-sn-glycerol 3-phosphate → CoA + 1,2-diisotetradecanoyl-sn-glycerol 3-phosphate | cytosol | 2.3.1.51 | - | -
isotetradecanoyl-phosphatidate cytidylyltransferase | CTP + 1,2-diisotetradecanoyl-sn-glycerol 3-phosphate ⇌ PPi + CDP-1,2-diisotetradecanoylglycerol | cytosol | 2.7.7.41 | - | -
isotetradecanoyl-CDPdiacylglycerol-serine O-phosphatidyltransferase | L-Serine + CDP-1,2-diisotetradecanoylglycerol → CMP + H+ + Diisotetradecanoylphosphatidylserine | cytosol | 2.7.8.8 | - | -
isotetradecanoyl-CDPdiacylglycerol:sn-glycerol-3-phosphate 3-phosphatidyltransferase | Glycerol-3-phosphate + CDP-1,2-diisotetradecanoylglycerol → CMP + Diisotetradecanoylphosphatidylglycerophosphate | cytosol | 2.7.8.5 | - | -
isotetradecanoyl-Phosphatidylglycerophosphate phosphohydrolase | H2O + Diisotetradecanoylphosphatidylglycerophosphate → Phosphate + H+ + Diisotetradecanoylphosphatidylglycerol | cytosol | 3.1.3.27 | - | -
isopentadecanoyl-glycerol-3-phosphate O-acyltransferase | Glycerol-3-phosphate + fa3coa → CoA + 1-isopentadecanoyl-sn-glycerol 3-phosphate | cytosol | 2.3.1.15 | - | -
isopentadecanoyl-1-acylglycerol-3-phosphate O-acyltransferase | fa3coa + 1-isopentadecanoyl-sn-glycerol 3-phosphate → CoA + 1,2-diisopentadecanoyl-sn-glycerol 3-phosphate | cytosol | 2.3.1.51 | - | -
isopentadecanoyl-phosphatidate cytidylyltransferase | CTP + 1,2-diisopentadecanoyl-sn-glycerol 3-phosphate ⇌ PPi + CDP-1,2-diisopentadecanoylglycerol | cytosol | 2.7.7.41 | - | -
isopentadecanoyl-CDPdiacylglycerol-serine O-phosphatidyltransferase | L-Serine + CDP-1,2-diisopentadecanoylglycerol → CMP + H+ + Diisopentadecanoylphosphatidylserine | cytosol | 2.7.8.8 | - | -
isopentadecanoyl-CDPdiacylglycerol:sn-glycerol-3-phosphate 3-phosphatidyltransferase | Glycerol-3-phosphate + CDP-1,2-diisopentadecanoylglycerol → CMP + Diisopentadecanoylphosphatidylglycerophosphate | cytosol | 2.7.8.5 | - | -
isopentadecanoyl-Phosphatidylglycerophosphate phosphohydrolase | H2O + Diisopentadecanoylphosphatidylglycerophosphate → Phosphate + H+ + Diisopentadecanoylphosphatidylglycerol | cytosol | 3.1.3.27 | - | -
anteisopentadecanoyl-glycerol-3-phosphate O-acyltransferase | Glycerol-3-phosphate + fa4coa → CoA + 1-anteisopentadecanoyl-sn-glycerol 3-phosphate | cytosol | 2.3.1.15 | - | -
anteisopentadecanoyl-1-acylglycerol-3-phosphate O-acyltransferase | fa4coa + 1-anteisopentadecanoyl-sn-glycerol 3-phosphate → CoA + 1,2-dianteisopentadecanoyl-sn-glycerol 3-phosphate | cytosol | 2.3.1.51 | - | -
anteisopentadecanoyl-phosphatidate cytidylyltransferase | CTP + 1,2-dianteisopentadecanoyl-sn-glycerol 3-phosphate ⇌ PPi + CDP-1,2-dianteisopentadecanoylglycerol | cytosol | 2.7.7.41 | - | -
anteisopentadecanoyl-CDPdiacylglycerol-serine O-phosphatidyltransferase | L-Serine + CDP-1,2-dianteisopentadecanoylglycerol → CMP + H+ + Dianteisopentadecanoylphosphatidylserine | cytosol | 2.7.8.8 | - | -
anteisopentadecanoyl-CDPdiacylglycerol:sn-glycerol-3-phosphate 3-phosphatidyltransferase | Glycerol-3-phosphate + CDP-1,2-dianteisopentadecanoylglycerol → CMP + Dianteisopentadecanoylphosphatidylglycerophosphate | cytosol | 2.7.8.5 | - | -
anteisopentadecanoyl-Phosphatidylglycerophosphate phosphohydrolase | H2O + Dianteisopentadecanoylphosphatidylglycerophosphate → Phosphate + H+ + Dianteisopentadecanoylphosphatidylglycerol | cytosol | 3.1.3.27 | - | -
isohexadecanoyl-glycerol-3-phosphate O-acyltransferase | Glycerol-3-phosphate + fa6coa → CoA + 1-isohexadecanoyl-sn-glycerol 3-phosphate | cytosol | 2.3.1.15 | - | -
isohexadecanoyl-1-acylglycerol-3-phosphate O-acyltransferase | fa6coa + 1-isohexadecanoyl-sn-glycerol 3-phosphate → CoA + 1,2-diisohexadecanoyl-sn-glycerol 3-phosphate | cytosol | 2.3.1.51 | - | -
isohexadecanoyl-phosphatidate cytidylyltransferase | CTP + 1,2-diisohexadecanoyl-sn-glycerol 3-phosphate ⇌ PPi + CDP-1,2-diisohexadecanoylglycerol | cytosol | 2.7.7.41 | - | -
isohexadecanoyl-CDPdiacylglycerol-serine O-phosphatidyltransferase | L-Serine + CDP-1,2-diisohexadecanoylglycerol → CMP + H+ + Diisohexadecanoylphosphatidylserine | cytosol | 2.7.8.8 | - | -
isohexadecanoyl-CDPdiacylglycerol:sn-glycerol-3-phosphate 3-phosphatidyltransferase | Glycerol-3-phosphate + CDP-1,2-diisohexadecanoylglycerol → CMP + Diisohexadecanoylphosphatidylglycerophosphate | cytosol | 2.7.8.5 | - | -
isohexadecanoyl-Phosphatidylglycerophosphate phosphohydrolase | H2O + Diisohexadecanoylphosphatidylglycerophosphate → Phosphate + H+ + Diisohexadecanoylphosphatidylglycerol | cytosol | 3.1.3.27 | - | -
2-acyl-glycerophospho-ethanolamine acyltransferase (n-C18:0) | ATP + H+ + ocdca + 2-Acyl-sn-glycero-3-phosphoethanolamine (n-C18:0) → PPi + AMP + phosphatidylethanolamine dioctadecanoyl | cytosol | 2.3.1.40 | - | -
2-acyl-glycerophospho-glycerol acyltransferase (n-C18:0) | ATP + H+ + ocdca + 2-Acyl-sn-glycero-3-phosphoglycerol octadecanoyl → PPi + AMP + Phosphatidylglycerol dioctadecanoyl | cytosol | 2.3.1.40 | - | -
fatty-acid-CoA ligase (octadecanoate transport via vectoral Co-A coupling) | ATP + CoA + H+ + ocdca → PPi + AMP + strcoa | cytosol | 6.2.1.3 | - | -
stearoyl-1-acylglycerol-3-phosphate O-acyltransferase | strcoa + 1-octadecanoyl-sn-glycerol 3-phosphate → CoA + 1,2-dioctadecanoyl-sn-glycerol 3-phosphate | cytosol | 2.3.1.51 | - | -
2-acyl-glycerophospho-ethanolamine acyltransferase (n-C16:1) | ATP + H+ + hexadecenoate + 2-Acyl-sn-glycero-3-phosphoethanolamine hexadec-9-enoyl → PPi + AMP + phosphatidylethanolamine dihexadec-9enoyl | cytosol | 2.3.1.40 | - | -
2-acyl-glycerophospho-glycerol acyltransferase (n-C16:1) | ATP + H+ + hexadecenoate + 2-Acyl-sn-glycero-3-phosphoglycerol hexadec-9-enoyl → PPi + AMP + Phosphatidylglycerol dihexadec-9-enoyl | cytosol | 2.3.1.40 | - | -
fatty-acid-CoA ligase (hexadecenoate transport via vectoral Co-A coupling) | ATP + CoA + H+ + hexadecenoate → PPi + AMP + Hexadecenoyl-CoA | cytosol | 6.2.1.3 | - | -
2-acyl-glycerophospho-ethanolamine acyltransferase (n-C12:0) | ATP + H+ + ddca + 2-Acyl-sn-glycero-3-phosphoethanolamine dodecanoyl → PPi + AMP + phosphatidylethanolamine didodecanoyl | cytosol | 2.3.1.40 | - | -
Phosphatidylserine decarboxylase (n-C12:0) | 2 H+ + phosphatidylserine didodecanoyl ⇌ CO2 + phosphatidylethanolamine didodecanoyl | cytosol | 4.1.1.65 | - | -
2-acyl-glycerophospho-glycerol acyltransferase (n-C12:0) | ATP + H+ + ddca + 2-Acyl-sn-glycero-3-phosphoglycerol dodecanoyl → PPi + AMP + Phosphatidylglycerol didodecanoyl | cytosol | 2.3.1.40 | - | -
fatty-acid-CoA ligase (dodecanoate transport via vectoral Co-A coupling) | ATP + CoA + H+ + ddca → PPi + AMP + Lauroyl-CoA | cytosol | 6.2.1.3 | - | -
2-acyl-glycerophospho-ethanolamine acyltransferase (n-C18:1) | ATP + H+ + octadecenoate + 2-Acyl-sn-glycero-3-phosphoethanolamine octadec-11-enoyl → PPi + AMP + phosphatidylethanolamine dioctadec-11-enoyl | cytosol | 2.3.1.40 | - | -
Phosphatidylserine decarboxylase (n-C18:1) | 2 H+ + phosphatidylserine dioctadec-11-enoyl ⇌ CO2 + phosphatidylethanolamine dioctadec-11-enoyl | cytosol | 4.1.1.65 | - | -
2-acyl-glycerophospho-glycerol acyltransferase (n-C18:1) | ATP + H+ + octadecenoate + 2-Acyl-sn-glycero-3-phosphoglycerol octadec-11-enoyl → PPi + AMP + Phosphatidylglycerol dioctadec-11-enoyl | cytosol | 2.3.1.40 | - | -
fatty-acid-CoA ligase (octadecenoate transport via vectoral Co-A coupling) | ATP + CoA + H+ + octadecenoate → PPi + AMP + Octadecenoyl-CoA | cytosol | 6.2.1.3 | - | -
Lysophospholipase L1 (2-acylglycerophosphotidate, n-C14:1) (periplasm) | H2O + 1-tetradec-7-enoyl-sn-glycerol 3-phosphate → H+ + Glycerol-3-phosphate + tetradecenoate | cytosol | 3.1.1.5 | - | -
2-acyl-glycerophospho-ethanolamine acyltransferase (n-C14:1) | ATP + H+ + tetradecenoate + 2-Acyl-sn-glycero-3-phosphoethanolamine tetradec-7-enoyl → PPi + AMP + phosphatidylethanolamine ditetradec-7-enoyl | cytosol | 2.3.1.40 | - | -
Phosphatidylserine decarboxylase (n-C14:1) | 2 H+ + phosphatidylserine ditetradec-7-enoyl ⇌ CO2 + phosphatidylethanolamine ditetradec-7-enoyl | cytosol | 4.1.1.65 | - | -
2-acyl-glycerophospho-glycerol acyltransferase (n-C14:1) | ATP + H+ + tetradecenoate + 2-Acyl-sn-glycero-3-phosphoglycerol tetradec-7-enoyl → PPi + AMP + Phosphatidylglycerol ditetradec-7-enoyl | cytosol | 2.3.1.40 | - | -
fatty-acid-CoA ligase (tetradecenoate transport via vectoral Co-A coupling) | ATP + CoA + H+ + tetradecenoate → PPi + AMP + Tetradecenoyl-CoA | cytosol | 6.2.1.3 | - | -
CDP-diacylglycerol synthetase (n-C14:1) | CTP + 1,2-ditetradec-7-enoyl-sn-glycerol 3-phosphate ⇌ PPi + CDP-1,2-ditetradec-7-enoylglycerol | cytosol | 2.7.7.41 | - | -
Phosphatidylserine syntase (n-C14:1) | L-Serine + CDP-1,2-ditetradec-7-enoylglycerol → CMP + H+ + phosphatidylserine ditetradec-7-enoyl | cytosol | 2.7.8.8 | - | -
CDP-diacylglycerol synthetase (n-C12:0) | CTP + 1,2-didodecanoyl-sn-glycerol 3-phosphate ⇌ PPi + CDP-1,2-didodecanoylglycerol | cytosol | 2.7.7.41 | - | -
Phosphatidylserine syntase (n-C12:0) | L-Serine + CDP-1,2-didodecanoylglycerol → CMP + H+ + phosphatidylserine didodecanoyl | cytosol | 2.7.8.8 | - | -
CDP-diacylglycerol synthetase (n-C18:1) | CTP + 1,2-dioctadec-11-enoyl-sn-glycerol 3-phosphate ⇌ PPi + CDP-1,2-dioctadec-11-enoylglycerol | cytosol | 2.7.7.41 | - | -
Phosphatidylserine syntase (n-C18:1) | L-Serine + CDP-1,2-dioctadec-11-enoylglycerol → CMP + H+ + phosphatidylserine dioctadec-11-enoyl | cytosol | 2.7.8.8 | - | -
3-oxoacyl-[acyl-carrier-protein] reductase (n-C18:1) | NADPH + H+ + 3-oxo-cis-vacc-11-enoyl-[acyl-carrier protein] → NADP + (R)-3-hydroxy-cis-vacc-11-enoyl-[acyl-carrier protein] | cytosol | 1.1.1.100 | - | -
3-oxoacyl-[acyl-carrier-protein] reductase (n-C16:1) | NADPH + H+ + 3-oxo-cis-palm-9-eoyl-[acyl-carrier protein] → NADP + (R)-3-hydroxy-cis-palm-9-eoyl-[acyl-carrier protein] | cytosol | 1.1.1.100 | - | -
Lysophospholipase L1 (2-acylglycerophosphotidate, n-C14:0) (periplasm) | H2O + 1-tetradecanoyl-sn-glycerol 3-phosphate → H+ + Glycerol-3-phosphate + Myristic acid | cytosol | 3.1.1.5 | - | -
2-acyl-glycerophospho-ethanolamine acyltransferase (n-C14:0) | ATP + H+ + Myristic acid + 2-Acyl-sn-glycero-3-phosphoethanolamine tetradecanoyl → PPi + AMP + phosphatidylethanolamine ditetradecanoyl | cytosol | 2.3.1.40 | - | -
Phosphatidylserine decarboxylase (n-C14:0) | 2 H+ + phosphatidylserine ditetradecanoyl ⇌ CO2 + phosphatidylethanolamine ditetradecanoyl | cytosol | 4.1.1.65 | - | -
2-acyl-glycerophospho-glycerol acyltransferase (n-C14:0) | ATP + H+ + Myristic acid + 2-Acyl-sn-glycero-3-phosphoglycerol tetradecanoyl → PPi + AMP + Phosphatidylglycerol ditetradecanoyl | cytosol | 2.3.1.40 | - | -
myristoyl-1-acylglycerol-3-phosphate O-acyltransferase | Myristoyl-CoA + 1-tetradecanoyl-sn-glycerol 3-phosphate → CoA + 1,2-ditetradecanoyl-sn-glycerol 3-phosphate | cytosol | 2.3.1.51 | - | -
CDP-diacylglycerol synthetase (n-C14:0) | CTP + 1,2-ditetradecanoyl-sn-glycerol 3-phosphate ⇌ PPi + CDP-1,2-ditetradecanoylglycerol | cytosol | 2.7.7.41 | - | -
Phosphatidylserine syntase (n-C14:0) | L-Serine + CDP-1,2-ditetradecanoylglycerol → CMP + H+ + phosphatidylserine ditetradecanoyl | cytosol | 2.7.8.8 | - | -
3-oxoacyl-[acyl-carrier-protein] reductase (n-C18:0) | NADPH + H+ + 3-Oxooctadecanoyl-[acyl-carrier protein] → NADP + R-3-Hydroxyoctadecanoyl-acyl-carrierprotein- | cytosol | 1.1.1.100 | - | -
b-ketoacyl synthetase (n-C14:0) | 12 NADPH + Acetyl-CoA + 17 H+ + 6 Malonyl-CoA → 5 H2O + 12 NADP + 7 CoA + 6 CO2 + Myristic acid | cytosol | 2.3.1.41 | - | -
Acetyl-CoA:D-amino-acid N-acetyltransferase | Acetyl-CoA + D-Amino acid → CoA + N-Acetyl-D-amino acid | cytosol | 2.3.1.36 | - | -
Acyl-CoA:beta-D-galactoside 6-acetyltransferase | Acetyl-CoA + beta-D-Galactoside → CoA + 6-Acetyl-beta-D-galactoside | cytosol | 2.3.1.18 | - | -
Acetyl-CoA:carbon-dioxide ligase (ADP-forming) | Acetyl-CoA + Carboxybiotin-carboxyl-carrier protein → Malonyl-CoA + Holo-[carboxylase] | cytosol | 6.4.1.2 | - | -
KAS1 | 10 NADPH + 14 H+ + 5 Malonyl-CoA + Isobutyryl-CoA → 4 H2O + 10 NADP + 6 CoA + 5 CO2 + fa1 | cytosol | 2.3.1.41 | - | -
FACOAL140(ISO) | ATP + CoA + H+ + fa1 → PPi + AMP + fa1coa | cytosol | 6.2.1.3 | - | -
fatty-acid--CoA ligase (Iso-C14:0) | ATP + CoA + H+ + fa1 → PPi + AMP + Iso-C14:0 CoA | cytosol | 6.2.1.3 | - | -
KAS11 | 12 NADPH + 17 H+ + 6 Malonyl-CoA + Isovaleryl-CoA → 5 H2O + 12 NADP + 7 CoA + 6 CO2 + fa11 | cytosol | 2.3.1.41 | - | -
FACOAL170(ISO) | ATP + CoA + H+ + fa11 → PPi + AMP + fa11coa | cytosol | 6.2.1.3 | - | -
fatty-acid--CoA ligase (Iso-C17:0) | ATP + CoA + H+ + fa11 → PPi + AMP + Iso-C17:0 CoA | cytosol | 6.2.1.3 | - | -
KAS12 | 12 NADPH + 17 H+ + 6 Malonyl-CoA + 2-Methylbutyryl-CoA → 5 H2O + 12 NADP + 7 CoA + 6 CO2 + fa12 | cytosol | 2.3.1.41 | - | -
FACOAL170(anteiso) | ATP + CoA + H+ + fa12 → PPi + AMP + fa12coa | cytosol | 6.2.1.3 | - | -
fatty-acid--CoA ligase (anteiso-C17:0) | ATP + CoA + H+ + fa12 → PPi + AMP + Anteiso-C17:0 CoA | cytosol | 6.2.1.3 | - | -
KAS3 | 10 NADPH + 14 H+ + 5 Malonyl-CoA + Isovaleryl-CoA → 4 H2O + 10 NADP + 6 CoA + 5 CO2 + fa3 | cytosol | 2.3.1.41 | - | -
FACOAL150(ISO) | ATP + CoA + H+ + fa3 → PPi + AMP + fa3coa | cytosol | 6.2.1.3 | - | -
fatty-acid--CoA ligase (Iso-C15:0) | ATP + CoA + H+ + fa3 → PPi + AMP + Iso-C15:0 CoA | cytosol | 6.2.1.3 | - | -
KAS4 | 10 NADPH + 14 H+ + 5 Malonyl-CoA + 2-Methylbutyryl-CoA → 4 H2O + 10 NADP + 6 CoA + 5 CO2 + fa4 | cytosol | 2.3.1.41 | - | -
FACOAL150(anteiso) | ATP + CoA + H+ + fa4 → PPi + AMP + fa4coa | cytosol | 6.2.1.3 | - | -
fatty-acid--CoA ligase (anteiso-C15:0) | ATP + CoA + H+ + fa4 → PPi + AMP + Anteiso-C15:0 CoA | cytosol | 6.2.1.3 | - | -
KAS6 | 12 NADPH + 17 H+ + 6 Malonyl-CoA + Isobutyryl-CoA → 5 H2O + 12 NADP + 7 CoA + 6 CO2 + fa6 | cytosol | 2.3.1.41 | - | -